AGORA2 Escherichia coli KTE64: Xenobiotics metabolism
Organism: Escherichia coli KTE64
35 reactions and 44 genes.

- Aldophosphamide + proton + Nicotinamide adenine dinucleotide - reduced ⇌ Alcophosphamide + Nicotinamide adenine dinucleotide in the cytosol. alcophosphamide:NAD+ oxidoreductase, encoded by A1U1_RS02390 or WP_001058802.1 or WP_001148851.1 or A1U1_RS18500 or WP_000645212.1 or A1U1_RS17420 or A1U1_RS23255 or A1U1_RS06125.
- N(alpha)-Benzyloxycarbonyl-L-leucine + Water + proton ⇌ Hydroxymethylbenzene|Phenylcarbinol|Phenylmethanol|Benzenemethanol|alpha-Hydroxytoluene|Benzyl alcohol + Carbon dioxide + L-leucine in the cytosol. N(alpha)-Benzyloxycarbonyl-L-leucine urethanehydrolase, encoded by A1U1_RS00650 or WP_000058769.1.
- Water + Nicotinamide adenine dinucleotide + o-Formylbenzoic acid ⇌ 2 proton + Nicotinamide adenine dinucleotide - reduced + Phthalate in the cytosol. 2-carboxybenzaldehyde dehydrogenase, encoded by WP_000799956.1 or A1U1_RS06900 or WP_001289165.1.
- Cyclohexylamine + Water + O2 → Cyclohexanone + Hydrogen peroxide + Ammonium in the cytosol. Cyclohexylamine:oxygen oxidoreductase (deaminating), encoded by WP_001094487.1 or A1U1_RS11340.
- (1-Hydroxycyclohexan-1-yl)acetyl-CoA ⇌ Acetyl-CoA + Cyclohexanone + proton in the cytosol. (1-Hydroxycyclohexan-1-yl)acetyl-CoA cyclohexanone-lyase, encoded by A1U1_RS23130 or WP_001013499.1 or WP_001013515.1 or A1U1_RS23335.
- cis-3-Chloro-2-propene-1-ol + Nicotinamide adenine dinucleotide ⇌ cis-3-Chloroallyl aldehyde + proton + Nicotinamide adenine dinucleotide - reduced in the cytosol. cis-3-Chloro-2-propene-1-ol:NAD+ oxidoreductase, encoded by A1U1_RS17420 or WP_000645212.1 or A1U1_RS06125 or A1U1_RS23255 or WP_001148851.1 or WP_001058802.1 or A1U1_RS02390 or A1U1_RS18500.
- Cephalosporin C + Water ⇌ Acetate + Deacetylcephalosporin C + proton in the cytosol. Cephalosporin-C acetylhdrolase, encoded by WP_001336442.1 or WP_001549674.1.
- 3,4-Dichloroaniline + Malonyl-CoA ⇌ N-(3,4-Dichlorophenyl)-malonamate + Coenzyme A in the cytosol. Malonyl-CoA:3,4-dichloroaniline N-malonyltransferase, encoded by A1U1_RS17495 or WP_000187921.1.
- Dichloromethane + Water ⇌ 2 Hydrochloric Acid + formaldehyde in the cytosol. Dichloromethane chloride-lyase (chloride-hydrolysing), encoded by A1U1_RS04910 or A1U1_RS08735 or WP_000281680.1.
- formaldehyde + Mycothiol + Nicotinamide adenine dinucleotide ⇌ proton + Nicotinamide adenine dinucleotide - reduced + S-Formylmycothiol in the cytosol. formaldehyde:NAD+ oxidoreductase (mycothiol-formylating), encoded by WP_000799956.1 or WP_001289165.1 or A1U1_RS06900.
- 5,6-Dihydro-5-fluorouracil + Water ⇌ alpha-Fluoro-beta-ureidopropionic acid + proton in the cytosol. 5,6-dihydro-5-fluorouracil amidohydrolase, encoded by A1U1_RS03005.
- 5-Deoxy-5-fluorocytidine + Water + proton ⇌ 5-Deoxy-5-fluorouridine + Ammonium in the cytosol. 5-deoxy-5-fluorocytidine aminohydrolase, encoded by A1U1_RS22330.
- Water + N-Formimino-L-aspartate ⇌ N-Formyl-L-aspartate + Ammonium in the cytosol. N-Formimino-L-aspartate iminohydrolase, encoded by A1U1_RS22395.
- 5-Fluorodeoxyuridine + ATP ⇌ 5-Fluorodeoxyuridine monophosphate + ADP in the cytosol. ATP:5-fluorodeoxyuridine 5-phosphotransferase, encoded by WP_001173673.1.
- 5-Fluorouridine + ATP ⇌ 5-Fluorouridine monophosphate + ADP in the cytosol. ATP:5-fluorouridine 5-phosphotransferase, encoded by A1U1_RS09985 or WP_000808374.1.
- 5-Fluorouracil + proton + 5-Phospho-alpha-D-ribose 1-diphosphate ⇌ 5-Fluorouridine monophosphate + Diphosphate in the cytosol. 5-fluorouridine monophosphate:diphosphate phospho-alpha-D-ribosyl-transferase, encoded by WP_000334220.1 or A1U1_RS12580.
- ATP + Guanidinoethyl methyl phosphate ⇌ ADP + proton + N-Phosphoguanidinoethyl methyl phosphate in the cytosol. ATP:guanidinoethyyl-methyl-phosphate phosphotransferase, encoded by WP_000529576.1 or A1U1_RS11710.
- 4-Hydroxybenzoylformate + proton ⇌ 4-Hydroxybenzaldehyde (iJN746) + Carbon dioxide in the cytosol. 4-Hydroxybenzoylformate carboxy-lyase, encoded by A1U1_RS15670.
- Chloral Hydrate + proton + Nicotinamide adenine dinucleotide - reduced → Trichloroethanol + Water + Nicotinamide adenine dinucleotide in the cytosol. Trichloroethanol:NAD+ Oxidoreductase (EC 1.1.1.1), encoded by A1U1_RS02390 or WP_001148851.1 or WP_001058802.1 or A1U1_RS18500 or A1U1_RS17420 or WP_000645212.1 or A1U1_RS06125 or A1U1_RS23255.
- 2-Hydroxy-4-hydroxymethyl-benzaldehyde + Water + Nicotinamide adenine dinucleotide ⇌ 4-Hydroxymethylsalicylate + 2 proton + Nicotinamide adenine dinucleotide - reduced in the cytosol. 4-Hydroxymethylsalicylaldehyde: NAD+ Oxidoreductase, encoded by A1U1_RS06900 or WP_001289165.1 or WP_000799956.1.
- 1-Hydroxy-2-naphthaldehyde + Water + Nicotinamide adenine dinucleotide ⇌ 1-Hydroxy-2-naphthoate + 2 proton + Nicotinamide adenine dinucleotide - reduced in the cytosol. 1-Hydroxy-2-naphthaldehyde: NAD+ Oxidoreductase, encoded by WP_000799956.1 or WP_001289165.1 or A1U1_RS06900.
- 6-Oxo-2-hydroxycyclohexane-1-carboxyl-CoA + Water ⇌ 3-Hydroxypimelyl-CoA + proton in the cytosol. 2-hydroxy-6-oxocyclohexane-1-carbonyl-CoA hydrolase (decyclizing), encoded by WP_000419043.1 or A1U1_RS13640 or A1U1_RS23115.
- 4-Hydroxy-5-phenyltetrahydro-1,3-oxazin-2-one + Nicotinamide adenine dinucleotide ⇌ 5-Phenyl-1,3-oxazinane-2,4-dione + proton + Nicotinamide adenine dinucleotide - reduced in the cytosol. 4-hydroxy-5-phenyltetrahydro-1,3-oxazin-2-one:NAD+ oxidoreductase, encoded by WP_000645212.1 or A1U1_RS17420 or A1U1_RS23255 or A1U1_RS06125 or A1U1_RS02390 or WP_001058802.1 or WP_001148851.1 or A1U1_RS18500.
- 3-Isopropylbut-3-enoyl-CoA + Water ⇌ 3-Isopropylbut-3-enoic acid + Coenzyme A + 2 proton in the cytosol. 3-Isopropylbut-3-enoyl-CoA thioesterase, encoded by A1U1_RS23115 or A1U1_RS13640 or WP_000419043.1.
- 2-Oxocyclohexane-1-carbonyl-CoA + Water ⇌ 2 proton + Pimeloyl-CoA in the cytosol. 2-Ketocyclohexane-1-carboxyl-CoA Hydrolase, encoded by A1U1_RS13640 or A1U1_RS23115 or WP_000419043.1.
- ATP + Deoxy-5-methylcytidylate ⇌ 5-Methyldeoxycytidine diphosphate + ADP in the cytosol. ATP:5-methyldeoxycytidine-5-phosphate phosphotransferase, encoded by WP_000224573.1.
- Water + 2-Hydroxy-3-methylbenzaldehyde + Nicotinamide adenine dinucleotide ⇌ 3-Methylsalicylate + 2 proton + Nicotinamide adenine dinucleotide - reduced in the cytosol. 3-Methylsalicylaldehyde: NAD+ Oxidoreductase, encoded by A1U1_RS06900 or WP_001289165.1 or WP_000799956.1.
- 1-Naphthaldehyde + Water + Nicotinamide adenine dinucleotide ⇌ alpha-Naphthoic acid + 2 proton + Nicotinamide adenine dinucleotide - reduced in the cytosol. 1-Naphthaldehyde: NAD+ Oxidoreductase, encoded by WP_000799956.1 or WP_001289165.1 or A1U1_RS06900.
- 2-Naphthaldehyde + Water + Nicotinamide adenine dinucleotide ⇌ beta-Naphthoic acid + 2 proton + Nicotinamide adenine dinucleotide - reduced in the cytosol. 2-Naphthaldehyde: NAD+ Oxidoreductase, encoded by WP_000799956.1 or WP_001289165.1 or A1U1_RS06900.
- Water + Penicillin ⇌ proton + Penicilloic acid in the cytosol. Penicillin hydrolase, encoded by A1U1_RS03005.
- Water + Penicillin G → Benzylpenicilloic acid + proton in the cytosol. Penicillin G Hydrolase, encoded by A1U1_RS03005.
- 2-Phenyl-1,3-propanediol monocarbamate + Nicotinamide adenine dinucleotide ⇌ 3-Carbamoyl-2-phenylpropionaldehyde + proton + Nicotinamide adenine dinucleotide - reduced in the cytosol. 2-phenyl-1,3-propanediol monocarbamate:NAD+ oxidoreductase, encoded by A1U1_RS18500 or WP_001058802.1 or WP_001148851.1 or A1U1_RS02390 or A1U1_RS23255 or A1U1_RS06125 or WP_000645212.1 or A1U1_RS17420.
- Nicotinamide adenine dinucleotide + trans-3-Chloro-2-propene-1-ol ⇌ proton + Nicotinamide adenine dinucleotide - reduced + trans-3-Chloroallyl aldehyde in the cytosol. trans-3-Chloro-2-propene-1-ol:NAD+ oxidoreductase, encoded by A1U1_RS18500 or WP_001148851.1 or WP_001058802.1 or A1U1_RS02390 or A1U1_RS06125 or A1U1_RS23255 or A1U1_RS17420 or WP_000645212.1.
- 6-Thioinosine 5-monophosphate + Water + Nicotinamide adenine dinucleotide ⇌ 6-Thioxanthine 5-monophosphate + proton + Nicotinamide adenine dinucleotide - reduced in the cytosol. 6-thioinosine 5-monophosphate:NAD+ oxidoreductase, encoded by WP_001299507.1.
- ATP + Viomycin ⇌ ADP + proton + O-Phosphoviomycin in the cytosol. ATP:viomycin O-phosphotransferase, encoded by A1U1_RS03570 or WP_000002907.1.